One subsystem of EMBL GEMs Bacteroides pectinophilus ATCC 43243, a genome-scale metabolic model of Bacteroides pectinophilus ATCC 43243: 24 reactions and 7 genes.
The model file names no subsystems; reactions are grouped by the subsystem or pathway that their identifiers have in BiGG, VMH, KEGG or MetaCyc, so a group may be only a fragment of its pathway.

1. Acetaldehyde reversible transport
   Acetaldehyde [extracellular space] <=> Acetaldehyde [cytosol]
   Genes: none (spontaneous)

2. ARGtiDF
   L-Arginine [extracellular space] <=> L-Arginine [cytosol]

3. Butyrate transport via proton symport, reversible
   Butyrate (n-C4:0) [extracellular space] + H+ [extracellular space] <=> Butyrate (n-C4:0) [cytosol] + H+ [cytosol]

4. Benzoate transport (diffusion)
   Benzoate [extracellular space] <=> Benzoate [cytosol]
   Genes: none (spontaneous)

5. Lysine/Cadaverine antiporter
   1,5-Diaminopentane [cytosol] + H+ [extracellular space] + L-Lysine [extracellular space] => H+ [cytosol] + L-Lysine [cytosol] + 1,5-Diaminopentane [extracellular space]

6. CO2 transporter via diffusion
   CO2 [extracellular space] <=> CO2 [cytosol]
   Genes: none (spontaneous)

7. Cytidine transport in via sodium symport
   Cytidine [extracellular space] + Sodium [extracellular space] => Cytidine [cytosol] + Sodium [cytosol]

8. Glycolate transport via proton symport, reversible
   Glycolate [extracellular space] + H+ [extracellular space] <=> Glycolate [cytosol] + H+ [cytosol]

9. Guanine reversible transport via proton symport
   Guanine [extracellular space] + H+ [extracellular space] => Guanine [cytosol] + H+ [cytosol]
   Genes: WP_008118796.1

10. H2O transport via diffusion
   H2O [extracellular space] <=> H2O [cytosol]
   Genes: none (spontaneous)

11. H2St
   Hydrogen sulfide [extracellular space] <=> Hydrogen sulfide [cytosol]
   Genes: none (spontaneous)

12. Hypoxanthine reversible transport via proton symport
   H+ [extracellular space] + Hypoxanthine [extracellular space] => H+ [cytosol] + Hypoxanthine [cytosol]
   Genes: WP_008118796.1

13. Potassium reversible transport  via proton symport
   H+ [extracellular space] + Potassium [extracellular space] => H+ [cytosol] + Potassium [cytosol]
   Genes: WP_008120000.1

14. L lactate reversible transport via proton symport
   H+ [extracellular space] + L-Lactate [extracellular space] <=> H+ [cytosol] + L-Lactate [cytosol]

15. Maltotetraose transport via ABC system, EC 3.6.3
   ATP [cytosol] + H2O [cytosol] + Maltotetraose [extracellular space] => ADP [cytosol] + H+ [cytosol] + Maltotetraose [cytosol] + Phosphate [cytosol]

16. Melibiose transport in via symport
   H+ [extracellular space] + Melibiose [extracellular space] => H+ [cytosol] + Melibiose [cytosol]

17. Methanol diffusion
   Methanol [extracellular space] <=> Methanol [cytosol]

18. Sodium proton antiporter  HNA is 11
   Sodium [cytosol] + H+ [extracellular space] => H+ [cytosol] + Sodium [extracellular space]
   Genes: WP_008121417.1 or WP_040893167.1

19. Ammonia reversible transport
   Ammonium [extracellular space] <=> Ammonium [cytosol]
   Genes: WP_008118065.1 (can also be spontaneous)

20. O2 transport  diffusion
   O2 [extracellular space] <=> O2 [cytosol]
   Genes: none (spontaneous)

21. Na+/Proline-L symporter
   Sodium [extracellular space] + L-Proline [extracellular space] => Sodium [cytosol] + L-Proline [cytosol]
   Genes: WP_008118734.1

22. SO4t4 2
   2 Sodium [extracellular space] + Sulfate [extracellular space] => 2 Sodium [cytosol] + Sulfate [cytosol]
   Genes: WP_040892821.1

23. Spermidine transport out via proton antiport
   Spermidine [cytosol] + H+ [extracellular space] => H+ [cytosol] + Spermidine [extracellular space]

24. L-threonine  via sodium symport
   Sodium [extracellular space] + L-Threonine [extracellular space] => Sodium [cytosol] + L-Threonine [cytosol]

Genes: WP_008118796.1, WP_008120000.1, WP_008121417.1, WP_040893167.1, WP_008118065.1, WP_008118734.1, WP_040892821.1

Subsystem: Transport, extracellular